Ubiquinone and other terpenoid-quinone biosynthesis in Cronobacter sakazakii (strain ATCC BAA-894)
Subsystem of Path2Models BMID000000141300, a genome-scale metabolic model of Cronobacter sakazakii (strain ATCC BAA-894). It holds 32 reactions and 37 genes.
The model assigns no subsystems; reactions are grouped by the KEGG pathway of their KEGG reaction, so a group may be only a fragment of its pathway. Arrows are two-way because the pipeline did not curate directions.

1. 4-(2-carboxyphenyl)-4-oxobutanoyl-CoA dehydratase (cyclizing) (MNXR32993_i), EC 4.1.3.36
   H2O + 1,4-dihydroxy-2-naphthoyl-CoA(4-) ⇌ H(+) + 4-(2'-carboxyphenyl)-4-oxobutyryl-CoA  (intracellular)
   Genes: ESA_00951 or MetaCyc_GJ80_945_MONOMER
   KEGG R07263

2. O-Succinylbenzoate:CoA ligase (AMP-forming) (MNXR33936_i), EC 6.2.1.26
   diphosphate(3-) + AMP + 4-(2'-carboxyphenyl)-4-oxobutyryl-CoA ⇌ CoA + 2-succinatobenzoate + ATP  (intracellular)
   Genes: ESA_00953 or MetaCyc_GJ80_947_MONOMER
   KEGG R04030

3. (1R,6R)-6-hydroxy-2-succinylcyclohexa-2,4-diene-1-carboxylate hydrolyase (2-succinylbenzoate-forming) (MNXR4945_i), EC 4.2.1.113
   2-succinatobenzoate + H2O ⇌ (1R,6R)-2-(3-carboxylatopropanoyl)-6-hydroxycyclohexa-2,4-diene-1-carboxylate  (intracellular)
   Genes: ESA_00952 or MetaCyc_GJ80_946_MONOMER
   KEGG R04031

4. 2-succinyl-6-hydroxy-2,4-cyclohexadiene-1-carboxylate synthase (MNXR57288_i), EC 4.2.99.20
   (1R,6R)-2-(3-carboxylatopropanoyl)-6-hydroxycyclohexa-2,4-diene-1-carboxylate + pyruvate ⇌ 2-succinyl-5-enolpyruvyl-6-hydroxy-3-cyclohexene-1-carboxylate  (intracellular)
   Genes: ESA_00950 or MetaCyc_GJ80_944_MONOMER
   KEGG R08166

5. 2-succinyl-5-enolpyruvyl-6-hydroxy-3-cyclohexene-1-carboxylate synthase (MNXR57284_i), EC 2.2.1.9
   H(+) + 2-oxoglutarate + isochorismate(2-) ⇌ CO(2) + 2-succinyl-5-enolpyruvyl-6-hydroxy-3-cyclohexene-1-carboxylate  (intracellular)
   Genes: ESA_00949 or MetaCyc_GJ80_943_MONOMER
   KEGG R08165

6. 4-hydroxy-3-polyprenylbenzoate carboxy-lyase (MNXR59754_i), EC 4.1.1.-
   H(+) + 4-Hydroxy-3-polyprenylbenzoate ⇌ CO(2) + 2-Polyprenylphenol  (intracellular)
   Genes: ESA_00555 or ESA_00905 or ESA_03718
   KEGG R04985

7. 2-polyprenylphenol,NADPH:oxygen oxidoreductase (6-hydroxylating) (MNXR18370_i)
   H2O + NADP(+) + 2-Polyprenyl-6-hydroxyphenol ⇌ H(+) + dioxygen + 2-Polyprenylphenol + NADPH  (intracellular)
   Genes: ESA_03725
   KEGG R08768

8. R04987 (MNXR15867_i), EC 1.14.13.-
   3-(all-trans-octaprenyl)benzene-1,2-diol + H2O + NADP(+) ⇌ H(+) + 2-octaprenylphenol + dioxygen + NADPH  (intracellular)
   Genes: ESA_03725 or MetaCyc_GJ80_3714_MONOMER
   KEGG R04987

9. 3-octaprenyl-4-hydroxybenzoate carboxy-lyase (MNXR3978_i), EC 4.1.1.-
   H(+) + 4-hydroxy-3-octaprenylbenzoate ⇌ CO(2) + 2-octaprenylphenol  (intracellular)
   Genes: ESA_00555 or ESA_00905 or ESA_03718 or MetaCyc_GJ80_899_MONOMER or MetaCyc_GJ80_3707_MONOMER
   KEGG R04986

10. 4-Hydroxyphenylpyruvate:oxygen oxidoreductase (hydroxylating,decarboxylating) (MNXR120_i), EC 1.13.11.27
   CO(2) + homogentisate ⇌ 3-(4-hydroxyphenyl)pyruvate + dioxygen  (intracellular)
   Genes: ESA_01077
   KEGG R02521

11. L-tyrosine:2-oxoglutarate aminotransferase (MNXR32524_i), EC 2.6.1.1, 2.6.1.5, 2.6.1.57, 2.6.1.9
   2-oxoglutarate + L-tyrosine zwitterion ⇌ 3-(4-hydroxyphenyl)pyruvate + L-glutamate  (intracellular)
   Genes: ESA_02414 or ESA_01196 or ESA_00101
   KEGG R00734

12. R08773 (MNXR18374_i), EC 1.14.13.-
   H2O + 2-Polyprenyl-6-methoxy-1,4-benzoquinone ⇌ dioxygen + 2-Polyprenyl-6-methoxyphenol  (intracellular)
   Genes: ESA_00421
   KEGG R08773

13. S-adenosyl-L-methionine:3-polyprenylcatechol 1-O-methyltransferase (MNXR18371_i), EC 2.1.1.222
   H(+) + S-adenosyl-L-homocysteine + 2-Polyprenyl-6-methoxyphenol ⇌ S-adenosyl-L-methionine + 2-Polyprenyl-6-hydroxyphenol  (intracellular)
   Genes: ESA_00968
   KEGG R08769

14. S-adenosyl-L-methionine:3-(all-trans-octaprenyl)benzene-1,2-diol 2-O-methyltransferase (MNXR3953_i), EC 2.1.1.222, 2.1.1.64
   H(+) + 2-methoxy-6-(all-trans-octaprenyl)phenol + S-adenosyl-L-homocysteine ⇌ S-adenosyl-L-methionine + 3-(all-trans-octaprenyl)benzene-1,2-diol  (intracellular)
   Genes: ESA_00968 or MetaCyc_GJ80_962_MONOMER
   KEGG R04988

15. R08781 (MNXR60921_i), EC 2.1.1.114, 2.1.1.64
   S-adenosyl-L-homocysteine + Ubiquinone ⇌ S-adenosyl-L-methionine + 2-Polyprenyl-3-methyl-5-hydroxy-6-methoxy-1,4-benzoquinone  (intracellular)
   Genes: ESA_00968
   KEGG R08781

16. R08775 (MNXR60918_i), EC 1.14.13.-
   H2O + NADP(+) + 2-Polyprenyl-3-methyl-5-hydroxy-6-methoxy-1,4-benzoquinone ⇌ H(+) + dioxygen + NADPH + 2-Polyprenyl-3-methyl-6-methoxy-1,4-benzoquinone  (intracellular)
   Genes: ESA_02674
   KEGG R08775

17. R08774 (MNXR60917_i), EC 2.1.1.201
   S-adenosyl-L-homocysteine + 2-Polyprenyl-3-methyl-6-methoxy-1,4-benzoquinone ⇌ S-adenosyl-L-methionine + 2-Polyprenyl-6-methoxy-1,4-benzoquinone  (intracellular)
   Genes: ESA_03727
   KEGG R08774

18. R05614 (MNXR59897_i), EC 2.1.1.64
   H(+) + S-adenosyl-L-homocysteine + Ubiquinone-8 ⇌ S-adenosyl-L-methionine + 5-hydroxy-6-methoxy-3-methyl-2-octaprenyl-1,4-benzoquinone  (intracellular)
   Genes: ESA_00968
   KEGG R05614

19. 2-Octaprenyl-3-methyl-6-methoxy-1,4-benzoquinone ,NADPH2:oxygen oxidoreductase (MNXR60025_i), EC 1.14.13.-
   H2O + NADP(+) + 5-hydroxy-6-methoxy-3-methyl-2-octaprenyl-1,4-benzoquinone ⇌ H(+) + dioxygen + NADPH + 2-Octaprenyl-3-methyl-6-methoxy-1,4-benzoquinone  (intracellular)
   Genes: ESA_02674
   KEGG R06146

20. methyltransferase (MNXR56039_i), EC 2.1.1.163, 2.1.1.201
   H(+) + S-adenosyl-L-homocysteine + 2-Octaprenyl-3-methyl-6-methoxy-1,4-benzoquinone ⇌ S-adenosyl-L-methionine + 6-methoxy-2-octaprenyl-1,4-benzoquinone  (intracellular)
   Genes: ESA_03727
   KEGG R04990

21. R04989 (MNXR36135_i), EC 1.14.13.-
   2-methoxy-6-(all-trans-octaprenyl)phenol + dioxygen + NADPH ⇌ 6-methoxy-2-octaprenyl-1,4-benzoquinone + H2O + NADP(+)  (intracellular)
   Genes: ESA_00421
   KEGG R04989

22. R06859 (MNXR60302_i), EC 2.1.1.163
   H(+) + Phylloquinone + S-adenosyl-L-homocysteine ⇌ S-adenosyl-L-methionine + demethylphylloquinone  (intracellular)
   Genes: ESA_03727
   KEGG R06859

23. R06858 (MNXR60301_i), EC 2.5.1.-
   1,4-dihydroxy-2-naphthoate + Phytyl diphosphate ⇌ diphosphate(3-) + CO(2) + demethylphylloquinone  (intracellular)
   Genes: ESA_03831
   KEGG R06858

24. all-trans-polyprenyl diphosphate:1,4-dihydroxy-2-naphthoate polyprenyltransferase (MNXR59899_i), EC 2.5.1.74
   1,4-dihydroxy-2-naphthoate + all-trans-Octaprenyl diphosphate ⇌ diphosphate(3-) + CO(2) + 2-Demethylmenaquinone  (intracellular)
   Genes: ESA_03831
   KEGG R05617

25. S-adenosyl-L-methione:demethylmenaquinone methyltransferase (MNXR59755_i), EC 2.1.1.163
   H(+) + S-adenosyl-L-homocysteine + Menaquinone ⇌ S-adenosyl-L-methionine + 2-Demethylmenaquinone  (intracellular)
   Genes: ESA_03727
   KEGG R04993

26. Polyisopentenylpyrolinate:4-hydroxybenzoate nonaprenyltransferase (MNXR59756_i), EC 2.5.1.-, 2.5.1.39
   H(+) + diphosphate(3-) + 4-Hydroxy-3-polyprenylbenzoate ⇌ 4-hydroxybenzoate + all-trans-Polyprenyl diphosphate  (intracellular)
   Genes: ESA_00086
   KEGG R05000

27. chorismate pyruvate-lyase (4-hydroxybenzoate-forming) (MNXR1161_i), EC 4.1.3.40
   4-hydroxybenzoate + pyruvate ⇌ chorismate(2-)  (intracellular)
   Genes: ESA_00085 or MetaCyc_GJ80_81_MONOMER
   KEGG R01302

28. chorismate hydroxymutase (MNXR3070_i), EC 5.4.4.2, 5.4.99.6
   chorismate(2-) ⇌ isochorismate(2-)  (intracellular)
   Genes: ESA_00796 or ESA_00948 or MetaCyc_GJ80_790_MONOMER or MetaCyc_GJ80_942_MONOMER
   KEGG R01717

29. all-trans-octaprenyl-diphosphate:4-hydroxybenzoate 3-octaprenyltransferase (MNXR55621_i), EC 2.5.1.-, 2.5.1.39
   4-hydroxybenzoate + all-trans-Octaprenyl diphosphate ⇌ diphosphate(3-) + 4-hydroxy-3-octaprenylbenzoate  (intracellular)
   Genes: ESA_00086 or MetaCyc_GJ80_82_MONOMER
   KEGG R05615

30. NADH:menaquinone oxidoreductase (MNXR59431_i), EC 1.6.5.2
   H(+) + NADH(2-) + Menaquinone ⇌ NAD(+) + Menaquinol  (intracellular)
   Genes: ESA_01483
   KEGG R02964

31. NADH:phylloquinone oxidoreductase (MNXR56398_i), EC 1.6.5.2
   H(+) + NADH(2-) + Phylloquinone ⇌ phyllohydroquinone + NAD(+)  (intracellular)
   Genes: ESA_01483
   KEGG R03816

32. 1,4-dihydroxy-2-naphthoyl-CoA hydrolase (MNXR9109_i), EC 3.1.2.28
   H2O + 1,4-dihydroxy-2-naphthoyl-CoA(4-) ⇌ H(+) + CoA + 1,4-dihydroxy-2-naphthoate  (intracellular)
   Genes: MetaCyc_GJ80_2601_MONOMER
   KEGG R07262